One subsystem of iIS312_Amastigote (SBRG/bigg_models_data), a genome-scale metabolic model of an organism or community that the file does not name: 4 reactions and 7 genes.

reaction | equation | compartment | EC | gene rule | PMID
inorganicdiphosphatase | H2O + Diphosphate -> H+ + 2 Phosphate | mitochondria | 3.6.1.1 | TCDM_13977 | -
adenylatekinase,glycosome | AMP C10H12N5O7P + ATP C10H12N5O13P3 <-> 2 ADP C10H12N5O10P2 | glycosome | - | TCDM_03235 or TCDM_04158 or TCDM_08877 or TCDM_13770 or TCDM_13973 or TCDM_14420 | -
inorganicdiphosphatase | H2O + Diphosphate -> H+ + 2 Phosphate | glycosome | - | TCDM_13977 | -
inorganicdiphosphatase | H2O + Diphosphate -> H+ + 2 Phosphate | cytosol | 3.6.1.1 | TCDM_13977 | -

Subsystem: Other